One subsystem of 1496.897 (emmamglass/PATHGENN), a genome-scale metabolic model of Clostridioides difficile: 6 reactions and 4 genes.
The model file names no subsystems; reactions are grouped by the subsystem or pathway that their identifiers have in BiGG, VMH, KEGG or MetaCyc, so a group may be only a fragment of its pathway.
The model names genes by KEGG entries, such as mgy:MGMSRv2__3679. These are probably homologs, not this organism's own genes.

1. Dienelactone Hydrolase, EC 3.1.1.45
   2-Chloro-5-methyl-cis-dienelactone + H2O <=> 2-Chloro-5-methylmaleylacetate + H+  (cytosol)
   Genes: mgy:MGMSRv2__3679 or pla:Plav_2252

2. Dienelactone Hydrolase, EC 3.1.1.45
   3-Chloro-2-methylmaleylacetate + H+ => 3-Chloro-2-methyldienelactone + H2O  (cytosol)
   Genes: mgy:MGMSRv2__3679 or pla:Plav_2252

3. Toluene,NADPH:oxogen oxidoreductase (2-hydroxylating), EC 1.14.13.7
   Toluol + NADPH + O2 + H+ => o-Cresol + H2O + NADP  (cytosol)
   Genes: marj:MARI_05380

4. o-Cresol,NADPH:oxogen oxidoreductase (2-hydroxylating), EC 1.14.13.7
   NADPH + O2 + H+ + o-Cresol => 3-Methylcatechol + H2O + NADP  (cytosol)
   Genes: marj:MARI_05380

5. 4-Methylmuconolactone lyase (decyclizing), EC 5.5.1.1, 5.5.1.7
   4-Methylmuconolactone => H+ + 3-Methyl-cis,cis-muconate  (cytosol)
   Genes: psuu:Psuf_018500

6. muconate cycloisomerase, EC 5.5.1.1
   3-Methyl-cis,cis-muconate + H+ <=> 3-Methylmuconolactone  (cytosol)
   Genes: psuu:Psuf_018500

Subsystem: Toluene degradation